One subsystem of Path2Models BMID000000140682, a genome-scale metabolic model of Zygosaccharomyces rouxii (strain ATCC 2623 / CBS 732 / NBRC 1130 / NCYC 568 / NRRL Y-229): 5 reactions and 9 genes.
The model assigns no subsystems; reactions are grouped by the KEGG pathway of their KEGG reaction, so a group may be only a fragment of its pathway. Arrows are two-way because the pipeline did not curate directions.

reaction | equation | compartment | EC | gene rule | PMID
MNXR48822_i | Dolichyl phosphate D-mannose + Protein serine <=> MNXM7893 + Dolichyl phosphate | intracellular | 2.4.1.109 | ZYRO0A07788g or ZYRO0B08866g or ZYRO0C14036g or ZYRO0D05258g or ZYRO0G11682g | -
MNXR61090_i | GDP(2-) + MNXM9253 <=> MNXM7893 + GDP-alpha-D-mannose | intracellular | 2.4.1.- | ZYRO0E01980g or ZYRO0F08602g or ZYRO0F09042g | -
MNXR61093_i | GDP-alpha-D-mannose + MNXM9314 <=> MNXM13352 + GDP(2-) | intracellular | 2.4.1.- | ZYRO0G04048g | -
MNXR61092_i | GDP-alpha-D-mannose + MNXM9337 <=> GDP(2-) + MNXM9314 | intracellular | 2.4.1.- | ZYRO0G04048g | -
MNXR61091_i | GDP-alpha-D-mannose + MNXM9253 <=> GDP(2-) + MNXM9337 | intracellular | 2.4.1.- | ZYRO0E01980g or ZYRO0F08602g or ZYRO0F09042g | -

Genes: ZYRO0G04048g, ZYRO0E01980g, ZYRO0F08602g, ZYRO0F09042g, ZYRO0A07788g, ZYRO0B08866g, ZYRO0C14036g, ZYRO0D05258g, ZYRO0G11682g

Subsystem: Other types of O-glycan biosynthesis